Path2Models BMID000000140335: Biosynthesis of siderophore group nonribosomal peptides
Organism: Prochlorococcus marinus (strain SARG / CCMP1375 / SS120)
1 reaction and 1 gene.
The model assigns no subsystems; reactions are grouped by the KEGG pathway of their KEGG reaction, so a group may be only a fragment of its pathway. Arrows are two-way because the pipeline did not curate directions.

1. chorismate hydroxymutase, EC 5.4.4.2, 5.4.99.6
   chorismate(2-) ⇌ isochorismate(2-)  (intracellular)
   Genes: Pro0202